# Cardiolipin Biosynthesis CL(20:5(5Z,8Z,11Z,14Z,17Z)/18:0/20:4(5Z,8Z,11Z,14Z)/18:1(9Z)) (SMP0238816)

Organism: Homo sapiens
Category: Metabolite Pathway / Metabolic

## Description
Cardiolipin (CL) is an important component of the inner mitochondrial membrane where it constitutes about 20% of the total lipid composition. It is essential for the optimal function of numerous enzymes that are involved in mitochondrial energy metabolism (Wikipedia). Cardiolipin biosynthesis occurs mainly in the mitochondria, but there also exists an alternative synthesis route for CDP-diacylglycerol that takes place in the endoplasmic reticulum. This second route may supplement this pathway. All membrane-localized enzymes are coloured dark green in the image. First, dihydroxyacetone phosphate (or glycerone phosphate) from glycolysis is used by the cytosolic enzyme glycerol-3-phosphate dehydrogenase [NAD(+)] to synthesize sn-glycerol 3-phosphate. Second, the mitochondrial outer membrane enzyme glycerol-3-phosphate acyltransferase esterifies an acyl-group to the sn-1 position of sn-glycerol 3-phosphate to form 1-acyl-sn-glycerol 3-phosphate (lysophosphatidic acid or LPA). Third, the enzyme 1-acyl-sn-glycerol-3-phosphate acyltransferase converts LPA into phosphatidic acid (PA or 1,2-diacyl-sn-glycerol 3-phosphate) by esterifying an acyl-group to the sn-2 position of the glycerol backbone. PA is then transferred to the inner mitochondrial membrane to continue cardiolipin synthesis. Fourth, magnesium-dependent phosphatidate cytidylyltransferase catalyzes the conversion of PA into CDP-diacylglycerol. Fifth, CDP-diacylglycerol--glycerol-3-phosphate 3-phosphatidyltransferase synthesizes phosphatidylglycerophosphate (PGP). Sixth, phosphatidylglycerophosphatase and protein-tyrosine phosphatase dephosphorylates PGP to form phosphatidylglycerol (PG). Last, cardiolipin synthase catalyzes the synthesis of cardiolipin by transferring a phosphatidyl group from a second CDP-diacylglycerol to PG. It requires a divalent metal cation cofactor.

## Reactions among these elements
1. Dihydroxyacetone phosphate + NADH => Glycerol 3-phosphate + NAD; catalysed by Glycerol-3-phosphate dehydrogenase [NAD(+)], cytoplasmic (GPD1)
2. Eicosapentaenoyl-CoA + Glycerol 3-phosphate => Coenzyme A + LysoPA(20:5(5Z,8Z,11Z,14Z,17Z)/0:0); catalysed by Glycerol-3-phosphate acyltransferase (GPAM)

## Proteins
Glycerol-3-phosphate dehydrogenase [NAD(+)], cytoplasmic (GPD1, P21695); 1-Acyl-sn-glycerol-3-phosphate acyltransferase epsilon (AGPAT5, Q9NUQ2); Phosphatidate cytidylyltransferase 2 (CDS2, O95674); CDP-diacylglycerol--glycerol-3-phosphate 3-phosphatidyltransferase, mitochondrial (PGS1, Q32NB8); Phosphatidylglycerophosphatase and protein-tyrosine phosphatase 1 (PTPMT1, Q8WUK0); Cardiolipin synthase (CRLS1, Q9UJA2); Glycerol-3-phosphate acyltransferase

## Genes in the diagram
GPAM

## Metabolites
CDP-DG(20:4(5Z,8Z,11Z,14Z)/18:1(9Z)); Coenzyme A; Cytidine monophosphate; Cytidine triphosphate; Dihydroxyacetone phosphate; Eicosapentaenoyl-CoA; Glycerol 3-phosphate; Hydrogen Ion; LysoPA(20:5(5Z,8Z,11Z,14Z,17Z)/0:0); NAD; NADH; PA(20:5(5Z,8Z,11Z,14Z,17Z)/18:0); PG(16:0/16:0); Phosphate; Pyrophosphate; Stearoyl-CoA; Water

## References
PMID 16678169, PMID 21173190, PMID 22409430, PMID 16460752, PMID 24549054, PMID 7772607, PMID 14702039, PMID 17974005